One subsystem of Path2Models BMID000000140485, a genome-scale metabolic model of Atopobium parvulum (strain ATCC 33793 / DSM 20469 / JCM 10300 / VPI 0546): 15 reactions and 18 genes.
The model assigns no subsystems; reactions are grouped by the KEGG pathway of their KEGG reaction, so a group may be only a fragment of its pathway. Arrows are two-way because the pipeline did not curate directions.

1. acetyl-CoA:phosphate acetyltransferase, EC 2.3.1.8
   CoA + acetyl phosphate(2-) ⇌ acetyl-CoA(4-) + phosphate  (intracellular)
   Genes: pta [Apar_0646] or MetaCyc_GH57_668_MONOMER

2. pyruvate:ferredoxin 2-oxidoreductase (CoA-acetylating), EC 1.2.7.-, 1.2.7.1
   H(+) + CO(2) + reduced ferredoxin + acetyl-CoA(4-) ⇌ CoA + oxidized ferredoxin + pyruvate  (intracellular)
   Genes: pflB [Apar_0656] or nifJ [Apar_1328] or MetaCyc_GH57_1375_MONOMER

3. ATP:pyruvate,phosphate phosphotransferase, EC 2.7.9.1
   pyruvate + ATP + phosphate ⇌ H(+) + diphosphate(3-) + AMP + phosphoenolpyruvate  (intracellular)
   Genes: ppdK [Apar_0696] or MetaCyc_GH57_719_MONOMER

4. phosphate:oxaloacetate carboxy-lyase (adding phosphate;phosphoenolpyruvate-forming), EC 4.1.1.31
   H(+) + oxaloacetate + phosphate ⇌ CO(2) + H2O + phosphoenolpyruvate  (intracellular)
   Genes: APAR_RS05005 [Apar_0974]

5. ATP:pyruvate,water phosphotransferase, EC 2.7.9.2
   H2O + pyruvate + ATP ⇌ 2 H(+) + AMP + phosphoenolpyruvate + phosphate  (intracellular)
   Genes: pyk [Apar_1040] or MetaCyc_GH57_719_MONOMER

6. ATP:acetate phosphotransferase, EC 2.7.2.1, 2.7.2.15
   acetyl phosphate(2-) + ADP ⇌ acetate + ATP  (intracellular)
   Genes: APAR_RS03320 [Apar_0644] or MetaCyc_GH57_666_MONOMER

7. 5,10-methylenetetrahydrofolate:NADP+ oxidoreductase, EC 1.5.1.5
   (6R)-5,10-methylenetetrahydrofolate + NADP(+) ⇌ (6R)-5,10-methenyltetrahydrofolate + NADPH  (intracellular)
   Genes: APAR_RS03215 [Apar_0623] or MetaCyc_GH57_645_MONOMER

8. 5,10-Methenyltetrahydrofolate 5-hydrolase (decyclizing), EC 3.5.4.9, 6.3.4.3
   H2O + (6R)-5,10-methenyltetrahydrofolate ⇌ H(+) + 10-formyltetrahydrofolate(2-)  (intracellular)
   Genes: APAR_RS03215 [Apar_0623] or MetaCyc_GH57_645_MONOMER

9. Formate:tetrahydrofolate ligase (ADP-forming), EC 3.5.4.9, 6.3.4.3
   ATP + formate + (6S)-5,6,7,8-tetrahydrofolate ⇌ 10-formyltetrahydrofolate(2-) + ADP + phosphate  (intracellular)
   Genes: APAR_RS03205 [Apar_0621] or purN [Apar_0035] or purH [Apar_1330] or MetaCyc_GH57_643_MONOMER

10. (S)-3-Hydroxybutanoyl-CoA:NAD+ oxidoreductase, EC 1.1.1.157, 1.1.1.211, 1.1.1.35
   H(+) + NADH(2-) + acetoacetyl-CoA(4-) ⇌ (S)-3-hydroxybutanoyl-CoA(4-) + NAD(+)  (intracellular)
   Genes: APAR_RS00925 [Apar_0174]

11. (S)-3-Hydroxybutanoyl-CoA hydro-lyase, EC 4.2.1.-, 4.2.1.116, 4.2.1.17, 4.2.1.55
   H2O + crotonoyl-CoA(4-) ⇌ (S)-3-hydroxybutanoyl-CoA(4-)  (intracellular)

12. 5-methyltetrahydrofolate:NAD+ oxidoreductase, EC 1.5.1.20
   H(+) + NADH(2-) + (6R)-5,10-methylenetetrahydrofolate ⇌ 5-methyltetrahydrofolate(2-) + NAD(+)  (intracellular)

13. (S)-malate:NAD+ oxidoreductase, EC 1.1.1.299, 1.1.1.37, 1.1.1.38
   H(+) + NADH(2-) + oxaloacetate ⇌ NAD(+) + (S)-malate  (intracellular)

14. (S)-malate hydro-lyase (fumarate-forming), EC 4.2.1.2
   H2O + fumarate(2-) ⇌ (S)-malate  (intracellular)

15. citrate hydro-lyase (cis-aconitate-forming), EC 4.2.1.3, 4.2.1.4
   H2O + cis-aconitate(3-) ⇌ citrate  (intracellular)

Subsystem: Carbon fixation pathways in prokaryotes